One subsystem of YL2 (AGStecher/OMM12-Resource), a genome-scale metabolic model of Bifidobacterium animalis: 4 reactions and 2 genes.

1. AMP:diphosphate phospho-D-ribosyltransferase, EC 2.4.2.7
   PRPP + Adenine => H+ + AMP + PPi  (cytosol)
   Genes: QQQ90178_1

2. GMP:diphosphate 5-phospho-alpha-D-ribosyltransferase, EC 2.4.2.22
   PRPP + Guanine => H+ + PPi + GMP  (cytosol)
   Genes: QQQ90078_1 or QQQ90178_1

3. 1-(5'-Phosphoribosyl)-5-amino-4-imidazolecarboxamide:pyrophosphate phosphoribosyltransferase, EC 2.4.2.7
   PRPP + 5-Amino-4-imidazolecarboxyamide => H+ + PPi + AICAR  (cytosol)
   Genes: QQQ90178_1

4. adenine phosphoribosyltransferase, EC 2.4.2.7
   H+ + PPi + AICAR <=> PRPP + C04051  (cytosol)
   Genes: QQQ90178_1

Subsystem: adenine and adenosine salvage I